One subsystem of Lactobacillus plantarum strain P22 (Tjmoutinho/Lactobacillus), a genome-scale metabolic model of Lactiplantibacillus plantarum: 7 reactions and 8 genes.
The model file names no subsystems; reactions are grouped by the subsystem or pathway that their identifiers have in BiGG, VMH, KEGG or MetaCyc, so a group may be only a fragment of its pathway.

reaction | equation | compartment | EC | gene rule | PMID
L-Tyrosine:2-oxoglutarate aminotransferase | 2-Oxoglutarate + L-Tyrosine <=> L-Glutamate + p-hydroxyphenylpyruvate | cytosol | 2.6.1.1, 2.6.1.5, 2.6.1.57 | (1590_._325_._peg_._1070 or 1590_._325_._peg_._1071 or 1590_._325_._peg_._2278 or 1590_._325_._peg_._2280 or 1590_._325_._peg_._2642 or 1590_._325_._peg_._3075 or 1590_._325_._peg_._66) or 1590_._325_._peg_._2914 | -
S-adenosyl-L-methionine:3-(all-trans-octaprenyl)benzene-1,2-diol 2-O-methyltransferase | S-Adenosyl-L-methionine + 2-Octaprenyl-6-hydroxyphenol => S-Adenosyl-homocysteine + H+ + 2-Octaprenyl-6-methoxyphenol | cytosol | 2.1.1.222 | - | -
rxn03397_c | S-Adenosyl-L-methionine + 2-Octaprenyl-6-methoxy-1,4-benzoquinone => S-Adenosyl-homocysteine + H+ + 2-Octaprenyl-3-methyl-6-methoxy-1,4-benzoquinone | cytosol | 2.1.1.201 | - | -
2-Octaprenyl-3-methyl-6-methoxy-1,4-benzoquinone ,NADPH2:oxygen oxidoreductase | NADPH + O2 + H+ + 2-Octaprenyl-3-methyl-6-methoxy-1,4-benzoquinone => H2O + NADP + 2-Octaprenyl-3-methyl-5-hydroxy-6-methoxy-1,4-benzoquinone | cytosol | 1.14.13.- | - | -
3-demethylubiquinone-9 3-o-methyltransferase | S-Adenosyl-L-methionine + 2-Octaprenyl-3-methyl-5-hydroxy-6-methoxy-1,4-benzoquinone => S-Adenosyl-homocysteine + H+ + Ubiquinone-8 | cytosol | 2.1.1.64 | - | -
all-trans-octaprenyl-diphosphate:4-hydroxybenzoate 3-octaprenyltransferase | 4-Hydroxybenzoate + Farnesylfarnesylgeraniol => PPi + H+ + 3-Octaprenyl-4-hydroxybenzoate | cytosol | 2.5.1.-, 2.5.1.39 | - | -
3-octaprenyl-4-hydroxybenzoate carboxy-lyase | H+ + 3-Octaprenyl-4-hydroxybenzoate => CO2 + 2-Octaprenylphenol | cytosol | 4.1.1.- | - | -

Subsystem: Ubiquinone and other terpenoid-quinone biosynthesis